Reactions with no subsystem in Saccharomyces cerevisiae S288C (part 117 of 120)
Subsystem of modelSCE_hLF (edkerk/pcSecYeastSpecies), a genome-scale metabolic model of Saccharomyces cerevisiae S288C. It holds 21266 reactions and 874 genes.

21093. r_YJR123W_peptide_translation
   906 H2O + 453 ATP + 453 GTP + 24 Ala-tRNA(Ala) + 17 Arg-tRNA(Arg) + 13 Asn-tRNA(Asn) + 10 Asp-tRNA(Asp) + Cys-tRNA(Cys) + 11 Gln-tRNA(Gln) + 20 Glu-tRNA(Glu) + 10 Gly-tRNA(Gly) + 2 His-tRNA(His) + 17 Ile-tRNA(Ile) + 14 Leu-tRNA(Leu) + 15 Lys-tRNA(Lys) + 4 Met-tRNA(Met) + 7 Phe-tRNA(Phe) + 9 Pro-tRNA(Pro) + 9 Ser-tRNA(Ser) + 16 Thr-tRNA(Thr) + Trp-tRNA(Trp) + 3 Tyr-tRNA(Tyr) + 23 Val-tRNA(Val) => 906 H+ + 906 phosphate + 453 ADP + 453 GDP + 24 tRNA(Ala) + 17 tRNA(Arg) + 13 tRNA(Asn) + 10 tRNA(Asp) + tRNA(Cys) + 11 tRNA(Gln) + 20 tRNA(Glu) + 10 tRNA(Gly) + 2 tRNA(His) + 17 tRNA(Ile) + 14 tRNA(Leu) + 15 tRNA(Lys) + 4 tRNA(Met) + 7 tRNA(Phe) + 9 tRNA(Pro) + 9 tRNA(Ser) + 16 tRNA(Thr) + tRNA(Trp) + 3 tRNA(Tyr) + 23 tRNA(Val) + YJR123W_peptide  (cytoplasm)

21094. r_YJR145C_peptide_translation
   1050 H2O + 525 ATP + 525 GTP + 15 Ala-tRNA(Ala) + 22 Arg-tRNA(Arg) + 10 Asn-tRNA(Asn) + 18 Asp-tRNA(Asp) + Cys-tRNA(Cys) + 5 Gln-tRNA(Gln) + 9 Glu-tRNA(Glu) + 24 Gly-tRNA(Gly) + 10 His-tRNA(His) + 16 Ile-tRNA(Ile) + 25 Leu-tRNA(Leu) + 27 Lys-tRNA(Lys) + 4 Met-tRNA(Met) + 9 Phe-tRNA(Phe) + 12 Pro-tRNA(Pro) + 8 Ser-tRNA(Ser) + 14 Thr-tRNA(Thr) + Trp-tRNA(Trp) + 9 Tyr-tRNA(Tyr) + 23 Val-tRNA(Val) => 1050 H+ + 1050 phosphate + 525 ADP + 525 GDP + 15 tRNA(Ala) + 22 tRNA(Arg) + 10 tRNA(Asn) + 18 tRNA(Asp) + tRNA(Cys) + 5 tRNA(Gln) + 9 tRNA(Glu) + 24 tRNA(Gly) + 10 tRNA(His) + 16 tRNA(Ile) + 25 tRNA(Leu) + 27 tRNA(Lys) + 4 tRNA(Met) + 9 tRNA(Phe) + 12 tRNA(Pro) + 8 tRNA(Ser) + 14 tRNA(Thr) + tRNA(Trp) + 9 tRNA(Tyr) + 23 tRNA(Val) + YJR145C_peptide  (cytoplasm)

21095. r_YKL006W_peptide_translation
   558 H2O + 279 ATP + 279 GTP + 22 Ala-tRNA(Ala) + 11 Arg-tRNA(Arg) + 2 Asn-tRNA(Asn) + 4 Asp-tRNA(Asp) + Cys-tRNA(Cys) + 7 Gln-tRNA(Gln) + 5 Glu-tRNA(Glu) + 7 Gly-tRNA(Gly) + 8 Ile-tRNA(Ile) + 11 Leu-tRNA(Leu) + 17 Lys-tRNA(Lys) + 3 Met-tRNA(Met) + 3 Phe-tRNA(Phe) + 4 Pro-tRNA(Pro) + 7 Ser-tRNA(Ser) + 7 Thr-tRNA(Thr) + 4 Trp-tRNA(Trp) + Tyr-tRNA(Tyr) + 15 Val-tRNA(Val) => 558 H+ + 558 phosphate + 279 ADP + 279 GDP + 22 tRNA(Ala) + 11 tRNA(Arg) + 2 tRNA(Asn) + 4 tRNA(Asp) + tRNA(Cys) + 7 tRNA(Gln) + 5 tRNA(Glu) + 7 tRNA(Gly) + 8 tRNA(Ile) + 11 tRNA(Leu) + 17 tRNA(Lys) + 3 tRNA(Met) + 3 tRNA(Phe) + 4 tRNA(Pro) + 7 tRNA(Ser) + 7 tRNA(Thr) + 4 tRNA(Trp) + tRNA(Tyr) + 15 tRNA(Val) + YKL006W_peptide  (cytoplasm)

21096. r_YKL009W_peptide_translation
   950 H2O + 475 ATP + 475 GTP + 11 Ala-tRNA(Ala) + 15 Arg-tRNA(Arg) + 8 Asn-tRNA(Asn) + 13 Asp-tRNA(Asp) + 2 Cys-tRNA(Cys) + 7 Gln-tRNA(Gln) + 22 Glu-tRNA(Glu) + 12 Gly-tRNA(Gly) + 2 His-tRNA(His) + 14 Ile-tRNA(Ile) + 20 Leu-tRNA(Leu) + 23 Lys-tRNA(Lys) + 6 Met-tRNA(Met) + 7 Phe-tRNA(Phe) + 10 Pro-tRNA(Pro) + 17 Ser-tRNA(Ser) + 17 Thr-tRNA(Thr) + 2 Trp-tRNA(Trp) + 11 Tyr-tRNA(Tyr) + 18 Val-tRNA(Val) => 950 H+ + 950 phosphate + 475 ADP + 475 GDP + 11 tRNA(Ala) + 15 tRNA(Arg) + 8 tRNA(Asn) + 13 tRNA(Asp) + 2 tRNA(Cys) + 7 tRNA(Gln) + 22 tRNA(Glu) + 12 tRNA(Gly) + 2 tRNA(His) + 14 tRNA(Ile) + 20 tRNA(Leu) + 23 tRNA(Lys) + 6 tRNA(Met) + 7 tRNA(Phe) + 10 tRNA(Pro) + 17 tRNA(Ser) + 17 tRNA(Thr) + 2 tRNA(Trp) + 11 tRNA(Tyr) + 18 tRNA(Val) + YKL009W_peptide  (cytoplasm)

21097. r_YKL010C_peptide_translation
   5938 H2O + 2969 ATP + 2969 GTP + 66 Ala-tRNA(Ala) + 71 Arg-tRNA(Arg) + 73 Asn-tRNA(Asn) + 112 Asp-tRNA(Asp) + 23 Cys-tRNA(Cys) + 38 Gln-tRNA(Gln) + 128 Glu-tRNA(Glu) + 78 Gly-tRNA(Gly) + 34 His-tRNA(His) + 110 Ile-tRNA(Ile) + 167 Leu-tRNA(Leu) + 79 Lys-tRNA(Lys) + 34 Met-tRNA(Met) + 77 Phe-tRNA(Phe) + 44 Pro-tRNA(Pro) + 139 Ser-tRNA(Ser) + 78 Thr-tRNA(Thr) + 7 Trp-tRNA(Trp) + 43 Tyr-tRNA(Tyr) + 83 Val-tRNA(Val) => 5938 H+ + 5938 phosphate + 2969 ADP + 2969 GDP + 66 tRNA(Ala) + 71 tRNA(Arg) + 73 tRNA(Asn) + 112 tRNA(Asp) + 23 tRNA(Cys) + 38 tRNA(Gln) + 128 tRNA(Glu) + 78 tRNA(Gly) + 34 tRNA(His) + 110 tRNA(Ile) + 167 tRNA(Leu) + 79 tRNA(Lys) + 34 tRNA(Met) + 77 tRNA(Phe) + 44 tRNA(Pro) + 139 tRNA(Ser) + 78 tRNA(Thr) + 7 tRNA(Trp) + 43 tRNA(Tyr) + 83 tRNA(Val) + YKL010C_peptide  (cytoplasm)

21098. r_YKL014C_peptide_translation
   7062 H2O + 3531 ATP + 3531 GTP + 68 Ala-tRNA(Ala) + 64 Arg-tRNA(Arg) + 126 Asn-tRNA(Asn) + 88 Asp-tRNA(Asp) + 15 Cys-tRNA(Cys) + 57 Gln-tRNA(Gln) + 117 Glu-tRNA(Glu) + 52 Gly-tRNA(Gly) + 25 His-tRNA(His) + 152 Ile-tRNA(Ile) + 211 Leu-tRNA(Leu) + 139 Lys-tRNA(Lys) + 38 Met-tRNA(Met) + 94 Phe-tRNA(Phe) + 51 Pro-tRNA(Pro) + 173 Ser-tRNA(Ser) + 105 Thr-tRNA(Thr) + 25 Trp-tRNA(Trp) + 68 Tyr-tRNA(Tyr) + 97 Val-tRNA(Val) => 7062 H+ + 7062 phosphate + 3531 ADP + 3531 GDP + 68 tRNA(Ala) + 64 tRNA(Arg) + 126 tRNA(Asn) + 88 tRNA(Asp) + 15 tRNA(Cys) + 57 tRNA(Gln) + 117 tRNA(Glu) + 52 tRNA(Gly) + 25 tRNA(His) + 152 tRNA(Ile) + 211 tRNA(Leu) + 139 tRNA(Lys) + 38 tRNA(Met) + 94 tRNA(Phe) + 51 tRNA(Pro) + 173 tRNA(Ser) + 105 tRNA(Thr) + 25 tRNA(Trp) + 68 tRNA(Tyr) + 97 tRNA(Val) + YKL014C_peptide  (cytoplasm)

21099. r_YKL021C_peptide_translation
   1878 H2O + 939 ATP + 939 GTP + 22 Ala-tRNA(Ala) + 22 Arg-tRNA(Arg) + 23 Asn-tRNA(Asn) + 31 Asp-tRNA(Asp) + 8 Cys-tRNA(Cys) + 12 Gln-tRNA(Gln) + 35 Glu-tRNA(Glu) + 24 Gly-tRNA(Gly) + 17 His-tRNA(His) + 31 Ile-tRNA(Ile) + 42 Leu-tRNA(Leu) + 50 Lys-tRNA(Lys) + 10 Met-tRNA(Met) + 21 Phe-tRNA(Phe) + 9 Pro-tRNA(Pro) + 37 Ser-tRNA(Ser) + 27 Thr-tRNA(Thr) + 6 Trp-tRNA(Trp) + 13 Tyr-tRNA(Tyr) + 29 Val-tRNA(Val) => 1878 H+ + 1878 phosphate + 939 ADP + 939 GDP + 22 tRNA(Ala) + 22 tRNA(Arg) + 23 tRNA(Asn) + 31 tRNA(Asp) + 8 tRNA(Cys) + 12 tRNA(Gln) + 35 tRNA(Glu) + 24 tRNA(Gly) + 17 tRNA(His) + 31 tRNA(Ile) + 42 tRNA(Leu) + 50 tRNA(Lys) + 10 tRNA(Met) + 21 tRNA(Phe) + 9 tRNA(Pro) + 37 tRNA(Ser) + 27 tRNA(Thr) + 6 tRNA(Trp) + 13 tRNA(Tyr) + 29 tRNA(Val) + YKL021C_peptide  (cytoplasm)

21100. r_YKL078W_peptide_translation
   2946 H2O + 1473 ATP + 1473 GTP + 41 Ala-tRNA(Ala) + 47 Arg-tRNA(Arg) + 29 Asn-tRNA(Asn) + 35 Asp-tRNA(Asp) + 13 Cys-tRNA(Cys) + 29 Gln-tRNA(Gln) + 51 Glu-tRNA(Glu) + 42 Gly-tRNA(Gly) + 10 His-tRNA(His) + 50 Ile-tRNA(Ile) + 72 Leu-tRNA(Leu) + 55 Lys-tRNA(Lys) + 18 Met-tRNA(Met) + 25 Phe-tRNA(Phe) + 29 Pro-tRNA(Pro) + 64 Ser-tRNA(Ser) + 39 Thr-tRNA(Thr) + 5 Trp-tRNA(Trp) + 24 Tyr-tRNA(Tyr) + 58 Val-tRNA(Val) => 2946 H+ + 2946 phosphate + 1473 ADP + 1473 GDP + 41 tRNA(Ala) + 47 tRNA(Arg) + 29 tRNA(Asn) + 35 tRNA(Asp) + 13 tRNA(Cys) + 29 tRNA(Gln) + 51 tRNA(Glu) + 42 tRNA(Gly) + 10 tRNA(His) + 50 tRNA(Ile) + 72 tRNA(Leu) + 55 tRNA(Lys) + 18 tRNA(Met) + 25 tRNA(Phe) + 29 tRNA(Pro) + 64 tRNA(Ser) + 39 tRNA(Thr) + 5 tRNA(Trp) + 24 tRNA(Tyr) + 58 tRNA(Val) + YKL078W_peptide  (cytoplasm)

21101. r_YKL082C_peptide_translation
   1742 H2O + 871 ATP + 871 GTP + 28 Ala-tRNA(Ala) + 32 Arg-tRNA(Arg) + 16 Asn-tRNA(Asn) + 36 Asp-tRNA(Asp) + 21 Gln-tRNA(Gln) + 55 Glu-tRNA(Glu) + 18 Gly-tRNA(Gly) + 2 His-tRNA(His) + 21 Ile-tRNA(Ile) + 30 Leu-tRNA(Leu) + 84 Lys-tRNA(Lys) + 12 Met-tRNA(Met) + 7 Phe-tRNA(Phe) + 12 Pro-tRNA(Pro) + 29 Ser-tRNA(Ser) + 11 Thr-tRNA(Thr) + 3 Trp-tRNA(Trp) + 4 Tyr-tRNA(Tyr) + 14 Val-tRNA(Val) => 1742 H+ + 1742 phosphate + 871 ADP + 871 GDP + 28 tRNA(Ala) + 32 tRNA(Arg) + 16 tRNA(Asn) + 36 tRNA(Asp) + 21 tRNA(Gln) + 55 tRNA(Glu) + 18 tRNA(Gly) + 2 tRNA(His) + 21 tRNA(Ile) + 30 tRNA(Leu) + 84 tRNA(Lys) + 12 tRNA(Met) + 7 tRNA(Phe) + 12 tRNA(Pro) + 29 tRNA(Ser) + 11 tRNA(Thr) + 3 tRNA(Trp) + 4 tRNA(Tyr) + 14 tRNA(Val) + YKL082C_peptide  (cytoplasm)

21102. r_YKL099C_peptide_translation
   1006 H2O + 503 ATP + 503 GTP + 9 Ala-tRNA(Ala) + 21 Arg-tRNA(Arg) + 10 Asn-tRNA(Asn) + 15 Asp-tRNA(Asp) + 20 Gln-tRNA(Gln) + 18 Glu-tRNA(Glu) + 7 Gly-tRNA(Gly) + 9 His-tRNA(His) + 7 Ile-tRNA(Ile) + 22 Leu-tRNA(Leu) + 41 Lys-tRNA(Lys) + 9 Met-tRNA(Met) + 9 Phe-tRNA(Phe) + 3 Pro-tRNA(Pro) + 23 Ser-tRNA(Ser) + 11 Thr-tRNA(Thr) + Trp-tRNA(Trp) + 5 Tyr-tRNA(Tyr) + 11 Val-tRNA(Val) => 1006 H+ + 1006 phosphate + 503 ADP + 503 GDP + 9 tRNA(Ala) + 21 tRNA(Arg) + 10 tRNA(Asn) + 15 tRNA(Asp) + 20 tRNA(Gln) + 18 tRNA(Glu) + 7 tRNA(Gly) + 9 tRNA(His) + 7 tRNA(Ile) + 22 tRNA(Leu) + 41 tRNA(Lys) + 9 tRNA(Met) + 9 tRNA(Phe) + 3 tRNA(Pro) + 23 tRNA(Ser) + 11 tRNA(Thr) + tRNA(Trp) + 5 tRNA(Tyr) + 11 tRNA(Val) + YKL099C_peptide  (cytoplasm)

21103. r_YKL143W_peptide_translation
   1858 H2O + 929 ATP + 929 GTP + 24 Ala-tRNA(Ala) + 22 Arg-tRNA(Arg) + 26 Asn-tRNA(Asn) + 53 Asp-tRNA(Asp) + 20 Gln-tRNA(Gln) + 60 Glu-tRNA(Glu) + 20 Gly-tRNA(Gly) + 7 His-tRNA(His) + 19 Ile-tRNA(Ile) + 32 Leu-tRNA(Leu) + 44 Lys-tRNA(Lys) + 10 Met-tRNA(Met) + 19 Phe-tRNA(Phe) + 16 Pro-tRNA(Pro) + 37 Ser-tRNA(Ser) + 13 Thr-tRNA(Thr) + Trp-tRNA(Trp) + 16 Tyr-tRNA(Tyr) + 25 Val-tRNA(Val) => 1858 H+ + 1858 phosphate + 929 ADP + 929 GDP + 24 tRNA(Ala) + 22 tRNA(Arg) + 26 tRNA(Asn) + 53 tRNA(Asp) + 20 tRNA(Gln) + 60 tRNA(Glu) + 20 tRNA(Gly) + 7 tRNA(His) + 19 tRNA(Ile) + 32 tRNA(Leu) + 44 tRNA(Lys) + 10 tRNA(Met) + 19 tRNA(Phe) + 16 tRNA(Pro) + 37 tRNA(Ser) + 13 tRNA(Thr) + tRNA(Trp) + 16 tRNA(Tyr) + 25 tRNA(Val) + YKL143W_peptide  (cytoplasm)

21104. r_YKL145W_peptide_translation
   1874 H2O + 937 ATP + 937 GTP + 32 Ala-tRNA(Ala) + 33 Arg-tRNA(Arg) + 19 Asn-tRNA(Asn) + 40 Asp-tRNA(Asp) + 6 Cys-tRNA(Cys) + 12 Gln-tRNA(Gln) + 38 Glu-tRNA(Glu) + 36 Gly-tRNA(Gly) + 3 His-tRNA(His) + 29 Ile-tRNA(Ile) + 35 Leu-tRNA(Leu) + 36 Lys-tRNA(Lys) + 13 Met-tRNA(Met) + 14 Phe-tRNA(Phe) + 26 Pro-tRNA(Pro) + 26 Ser-tRNA(Ser) + 26 Thr-tRNA(Thr) + 3 Trp-tRNA(Trp) + 11 Tyr-tRNA(Tyr) + 30 Val-tRNA(Val) => 1874 H+ + 1874 phosphate + 937 ADP + 937 GDP + 32 tRNA(Ala) + 33 tRNA(Arg) + 19 tRNA(Asn) + 40 tRNA(Asp) + 6 tRNA(Cys) + 12 tRNA(Gln) + 38 tRNA(Glu) + 36 tRNA(Gly) + 3 tRNA(His) + 29 tRNA(Ile) + 35 tRNA(Leu) + 36 tRNA(Lys) + 13 tRNA(Met) + 14 tRNA(Phe) + 26 tRNA(Pro) + 26 tRNA(Ser) + 26 tRNA(Thr) + 3 tRNA(Trp) + 11 tRNA(Tyr) + 30 tRNA(Val) + YKL145W_peptide  (cytoplasm)

21105. r_YKL156W_peptide_translation
   334 H2O + 167 ATP + 167 GTP + 6 Ala-tRNA(Ala) + 4 Arg-tRNA(Arg) + Asn-tRNA(Asn) + 2 Asp-tRNA(Asp) + 5 Cys-tRNA(Cys) + 3 Gln-tRNA(Gln) + 3 Glu-tRNA(Glu) + 5 Gly-tRNA(Gly) + 3 His-tRNA(His) + 2 Ile-tRNA(Ile) + 9 Leu-tRNA(Leu) + 7 Lys-tRNA(Lys) + 2 Met-tRNA(Met) + 3 Phe-tRNA(Phe) + 4 Pro-tRNA(Pro) + 7 Ser-tRNA(Ser) + 10 Thr-tRNA(Thr) + Tyr-tRNA(Tyr) + 6 Val-tRNA(Val) => 334 H+ + 334 phosphate + 167 ADP + 167 GDP + 6 tRNA(Ala) + 4 tRNA(Arg) + tRNA(Asn) + 2 tRNA(Asp) + 5 tRNA(Cys) + 3 tRNA(Gln) + 3 tRNA(Glu) + 5 tRNA(Gly) + 3 tRNA(His) + 2 tRNA(Ile) + 9 tRNA(Leu) + 7 tRNA(Lys) + 2 tRNA(Met) + 3 tRNA(Phe) + 4 tRNA(Pro) + 7 tRNA(Ser) + 10 tRNA(Thr) + tRNA(Tyr) + 6 tRNA(Val) + YKL156W_peptide  (cytoplasm)

21106. r_YKL172W_peptide_translation
   1714 H2O + 857 ATP + 857 GTP + 28 Ala-tRNA(Ala) + 27 Arg-tRNA(Arg) + 14 Asn-tRNA(Asn) + 34 Asp-tRNA(Asp) + 20 Gln-tRNA(Gln) + 70 Glu-tRNA(Glu) + 16 Gly-tRNA(Gly) + 11 His-tRNA(His) + 8 Ile-tRNA(Ile) + 30 Leu-tRNA(Leu) + 70 Lys-tRNA(Lys) + 9 Met-tRNA(Met) + 12 Phe-tRNA(Phe) + 8 Pro-tRNA(Pro) + 30 Ser-tRNA(Ser) + 14 Thr-tRNA(Thr) + Trp-tRNA(Trp) + 5 Tyr-tRNA(Tyr) + 21 Val-tRNA(Val) => 1714 H+ + 1714 phosphate + 857 ADP + 857 GDP + 28 tRNA(Ala) + 27 tRNA(Arg) + 14 tRNA(Asn) + 34 tRNA(Asp) + 20 tRNA(Gln) + 70 tRNA(Glu) + 16 tRNA(Gly) + 11 tRNA(His) + 8 tRNA(Ile) + 30 tRNA(Leu) + 70 tRNA(Lys) + 9 tRNA(Met) + 12 tRNA(Phe) + 8 tRNA(Pro) + 30 tRNA(Ser) + 14 tRNA(Thr) + tRNA(Trp) + 5 tRNA(Tyr) + 21 tRNA(Val) + YKL172W_peptide  (cytoplasm)

21107. r_YKL180W_peptide_translation
   742 H2O + 371 ATP + 371 GTP + 28 Ala-tRNA(Ala) + 19 Arg-tRNA(Arg) + 8 Asn-tRNA(Asn) + 2 Asp-tRNA(Asp) + 12 Gln-tRNA(Gln) + 11 Glu-tRNA(Glu) + 10 Gly-tRNA(Gly) + 4 His-tRNA(His) + 8 Ile-tRNA(Ile) + 10 Leu-tRNA(Leu) + 17 Lys-tRNA(Lys) + 2 Met-tRNA(Met) + 5 Phe-tRNA(Phe) + 5 Pro-tRNA(Pro) + 13 Ser-tRNA(Ser) + 11 Thr-tRNA(Thr) + 2 Trp-tRNA(Trp) + 6 Tyr-tRNA(Tyr) + 12 Val-tRNA(Val) => 742 H+ + 742 phosphate + 371 ADP + 371 GDP + 28 tRNA(Ala) + 19 tRNA(Arg) + 8 tRNA(Asn) + 2 tRNA(Asp) + 12 tRNA(Gln) + 11 tRNA(Glu) + 10 tRNA(Gly) + 4 tRNA(His) + 8 tRNA(Ile) + 10 tRNA(Leu) + 17 tRNA(Lys) + 2 tRNA(Met) + 5 tRNA(Phe) + 5 tRNA(Pro) + 13 tRNA(Ser) + 11 tRNA(Thr) + 2 tRNA(Trp) + 6 tRNA(Tyr) + 12 tRNA(Val) + YKL180W_peptide  (cytoplasm)

21108. r_YKL186C_peptide_translation
   742 H2O + 371 ATP + 371 GTP + 11 Ala-tRNA(Ala) + 8 Arg-tRNA(Arg) + 23 Asn-tRNA(Asn) + 13 Asp-tRNA(Asp) + 3 Cys-tRNA(Cys) + 13 Gln-tRNA(Gln) + 2 Glu-tRNA(Glu) + 10 Gly-tRNA(Gly) + 3 His-tRNA(His) + 13 Ile-tRNA(Ile) + 12 Leu-tRNA(Leu) + 8 Lys-tRNA(Lys) + 8 Met-tRNA(Met) + 11 Phe-tRNA(Phe) + 11 Pro-tRNA(Pro) + 7 Ser-tRNA(Ser) + 12 Thr-tRNA(Thr) + 2 Trp-tRNA(Trp) + 4 Tyr-tRNA(Tyr) + 11 Val-tRNA(Val) => 742 H+ + 742 phosphate + 371 ADP + 371 GDP + 11 tRNA(Ala) + 8 tRNA(Arg) + 23 tRNA(Asn) + 13 tRNA(Asp) + 3 tRNA(Cys) + 13 tRNA(Gln) + 2 tRNA(Glu) + 10 tRNA(Gly) + 3 tRNA(His) + 13 tRNA(Ile) + 12 tRNA(Leu) + 8 tRNA(Lys) + 8 tRNA(Met) + 11 tRNA(Phe) + 11 tRNA(Pro) + 7 tRNA(Ser) + 12 tRNA(Thr) + 2 tRNA(Trp) + 4 tRNA(Tyr) + 11 tRNA(Val) + YKL186C_peptide  (cytoplasm)

21109. r_YKR024C_peptide_translation
   2974 H2O + 1487 ATP + 1487 GTP + 42 Ala-tRNA(Ala) + 40 Arg-tRNA(Arg) + 38 Asn-tRNA(Asn) + 44 Asp-tRNA(Asp) + 9 Cys-tRNA(Cys) + 25 Gln-tRNA(Gln) + 42 Glu-tRNA(Glu) + 47 Gly-tRNA(Gly) + 27 His-tRNA(His) + 45 Ile-tRNA(Ile) + 68 Leu-tRNA(Leu) + 68 Lys-tRNA(Lys) + 19 Met-tRNA(Met) + 31 Phe-tRNA(Phe) + 27 Pro-tRNA(Pro) + 62 Ser-tRNA(Ser) + 47 Thr-tRNA(Thr) + 4 Trp-tRNA(Trp) + 16 Tyr-tRNA(Tyr) + 42 Val-tRNA(Val) => 2974 H+ + 2974 phosphate + 1487 ADP + 1487 GDP + 42 tRNA(Ala) + 40 tRNA(Arg) + 38 tRNA(Asn) + 44 tRNA(Asp) + 9 tRNA(Cys) + 25 tRNA(Gln) + 42 tRNA(Glu) + 47 tRNA(Gly) + 27 tRNA(His) + 45 tRNA(Ile) + 68 tRNA(Leu) + 68 tRNA(Lys) + 19 tRNA(Met) + 31 tRNA(Phe) + 27 tRNA(Pro) + 62 tRNA(Ser) + 47 tRNA(Thr) + 4 tRNA(Trp) + 16 tRNA(Tyr) + 42 tRNA(Val) + YKR024C_peptide  (cytoplasm)

21110. r_YKR057W_peptide_translation
   354 H2O + 177 ATP + 177 GTP + 7 Ala-tRNA(Ala) + 7 Arg-tRNA(Arg) + 6 Asn-tRNA(Asn) + 7 Asp-tRNA(Asp) + Cys-tRNA(Cys) + 3 Gln-tRNA(Gln) + 6 Glu-tRNA(Glu) + 6 Gly-tRNA(Gly) + His-tRNA(His) + 4 Ile-tRNA(Ile) + 7 Leu-tRNA(Leu) + 5 Lys-tRNA(Lys) + 2 Met-tRNA(Met) + 2 Pro-tRNA(Pro) + 8 Ser-tRNA(Ser) + 2 Thr-tRNA(Thr) + Trp-tRNA(Trp) + 5 Tyr-tRNA(Tyr) + 8 Val-tRNA(Val) => 354 H+ + 354 phosphate + 177 ADP + 177 GDP + 7 tRNA(Ala) + 7 tRNA(Arg) + 6 tRNA(Asn) + 7 tRNA(Asp) + tRNA(Cys) + 3 tRNA(Gln) + 6 tRNA(Glu) + 6 tRNA(Gly) + tRNA(His) + 4 tRNA(Ile) + 7 tRNA(Leu) + 5 tRNA(Lys) + 2 tRNA(Met) + 2 tRNA(Pro) + 8 tRNA(Ser) + 2 tRNA(Thr) + tRNA(Trp) + 5 tRNA(Tyr) + 8 tRNA(Val) + YKR057W_peptide  (cytoplasm)

21111. r_YKR060W_peptide_translation
   1102 H2O + 551 ATP + 551 GTP + 7 Ala-tRNA(Ala) + 16 Arg-tRNA(Arg) + 17 Asn-tRNA(Asn) + 16 Asp-tRNA(Asp) + 4 Cys-tRNA(Cys) + 11 Gln-tRNA(Gln) + 15 Glu-tRNA(Glu) + 11 Gly-tRNA(Gly) + 6 His-tRNA(His) + 30 Ile-tRNA(Ile) + 29 Leu-tRNA(Leu) + 31 Lys-tRNA(Lys) + 6 Met-tRNA(Met) + 8 Phe-tRNA(Phe) + 12 Pro-tRNA(Pro) + 21 Ser-tRNA(Ser) + 12 Thr-tRNA(Thr) + 10 Tyr-tRNA(Tyr) + 13 Val-tRNA(Val) => 1102 H+ + 1102 phosphate + 551 ADP + 551 GDP + 7 tRNA(Ala) + 16 tRNA(Arg) + 17 tRNA(Asn) + 16 tRNA(Asp) + 4 tRNA(Cys) + 11 tRNA(Gln) + 15 tRNA(Glu) + 11 tRNA(Gly) + 6 tRNA(His) + 30 tRNA(Ile) + 29 tRNA(Leu) + 31 tRNA(Lys) + 6 tRNA(Met) + 8 tRNA(Phe) + 12 tRNA(Pro) + 21 tRNA(Ser) + 12 tRNA(Thr) + 10 tRNA(Tyr) + 13 tRNA(Val) + YKR060W_peptide  (cytoplasm)

21112. r_YKR081C_peptide_translation
   1382 H2O + 691 ATP + 691 GTP + 14 Ala-tRNA(Ala) + 17 Arg-tRNA(Arg) + 12 Asn-tRNA(Asn) + 29 Asp-tRNA(Asp) + 2 Cys-tRNA(Cys) + 15 Gln-tRNA(Gln) + 24 Glu-tRNA(Glu) + 21 Gly-tRNA(Gly) + 7 His-tRNA(His) + 17 Ile-tRNA(Ile) + 30 Leu-tRNA(Leu) + 43 Lys-tRNA(Lys) + 17 Met-tRNA(Met) + 21 Phe-tRNA(Phe) + 15 Pro-tRNA(Pro) + 19 Ser-tRNA(Ser) + 16 Thr-tRNA(Thr) + 8 Tyr-tRNA(Tyr) + 18 Val-tRNA(Val) => 1382 H+ + 1382 phosphate + 691 ADP + 691 GDP + 14 tRNA(Ala) + 17 tRNA(Arg) + 12 tRNA(Asn) + 29 tRNA(Asp) + 2 tRNA(Cys) + 15 tRNA(Gln) + 24 tRNA(Glu) + 21 tRNA(Gly) + 7 tRNA(His) + 17 tRNA(Ile) + 30 tRNA(Leu) + 43 tRNA(Lys) + 17 tRNA(Met) + 21 tRNA(Phe) + 15 tRNA(Pro) + 19 tRNA(Ser) + 16 tRNA(Thr) + 8 tRNA(Tyr) + 18 tRNA(Val) + YKR081C_peptide  (cytoplasm)

21113. r_YKR094C_peptide_translation
   518 H2O + 259 ATP + 259 GTP + 5 Ala-tRNA(Ala) + 10 Arg-tRNA(Arg) + 5 Asn-tRNA(Asn) + 7 Asp-tRNA(Asp) + 5 Cys-tRNA(Cys) + 7 Gln-tRNA(Gln) + 6 Glu-tRNA(Glu) + 7 Gly-tRNA(Gly) + 2 His-tRNA(His) + 9 Ile-tRNA(Ile) + 14 Leu-tRNA(Leu) + 17 Lys-tRNA(Lys) + 2 Met-tRNA(Met) + 2 Phe-tRNA(Phe) + 6 Pro-tRNA(Pro) + 8 Ser-tRNA(Ser) + 9 Thr-tRNA(Thr) + 3 Tyr-tRNA(Tyr) + 5 Val-tRNA(Val) => 518 H+ + 518 phosphate + 259 ADP + 259 GDP + 5 tRNA(Ala) + 10 tRNA(Arg) + 5 tRNA(Asn) + 7 tRNA(Asp) + 5 tRNA(Cys) + 7 tRNA(Gln) + 6 tRNA(Glu) + 7 tRNA(Gly) + 2 tRNA(His) + 9 tRNA(Ile) + 14 tRNA(Leu) + 17 tRNA(Lys) + 2 tRNA(Met) + 2 tRNA(Phe) + 6 tRNA(Pro) + 8 tRNA(Ser) + 9 tRNA(Thr) + 3 tRNA(Tyr) + 5 tRNA(Val) + YKR094C_peptide  (cytoplasm)

21114. r_YLL008W_peptide_translation
   3014 H2O + 1507 ATP + 1507 GTP + 48 Ala-tRNA(Ala) + 47 Arg-tRNA(Arg) + 35 Asn-tRNA(Asn) + 57 Asp-tRNA(Asp) + Cys-tRNA(Cys) + 25 Gln-tRNA(Gln) + 84 Glu-tRNA(Glu) + 46 Gly-tRNA(Gly) + 8 His-tRNA(His) + 46 Ile-tRNA(Ile) + 62 Leu-tRNA(Leu) + 81 Lys-tRNA(Lys) + 21 Met-tRNA(Met) + 24 Phe-tRNA(Phe) + 23 Pro-tRNA(Pro) + 52 Ser-tRNA(Ser) + 34 Thr-tRNA(Thr) + 3 Trp-tRNA(Trp) + 9 Tyr-tRNA(Tyr) + 47 Val-tRNA(Val) => 3014 H+ + 3014 phosphate + 1507 ADP + 1507 GDP + 48 tRNA(Ala) + 47 tRNA(Arg) + 35 tRNA(Asn) + 57 tRNA(Asp) + tRNA(Cys) + 25 tRNA(Gln) + 84 tRNA(Glu) + 46 tRNA(Gly) + 8 tRNA(His) + 46 tRNA(Ile) + 62 tRNA(Leu) + 81 tRNA(Lys) + 21 tRNA(Met) + 24 tRNA(Phe) + 23 tRNA(Pro) + 52 tRNA(Ser) + 34 tRNA(Thr) + 3 tRNA(Trp) + 9 tRNA(Tyr) + 47 tRNA(Val) + YLL008W_peptide  (cytoplasm)

21115. r_YLL011W_peptide_translation
   1962 H2O + 981 ATP + 981 GTP + 23 Ala-tRNA(Ala) + 38 Arg-tRNA(Arg) + 32 Asn-tRNA(Asn) + 37 Asp-tRNA(Asp) + 3 Cys-tRNA(Cys) + 15 Gln-tRNA(Gln) + 30 Glu-tRNA(Glu) + 23 Gly-tRNA(Gly) + 16 His-tRNA(His) + 27 Ile-tRNA(Ile) + 26 Leu-tRNA(Leu) + 46 Lys-tRNA(Lys) + 14 Met-tRNA(Met) + 17 Phe-tRNA(Phe) + 14 Pro-tRNA(Pro) + 43 Ser-tRNA(Ser) + 30 Thr-tRNA(Thr) + 7 Trp-tRNA(Trp) + 20 Tyr-tRNA(Tyr) + 29 Val-tRNA(Val) => 1962 H+ + 1962 phosphate + 981 ADP + 981 GDP + 23 tRNA(Ala) + 38 tRNA(Arg) + 32 tRNA(Asn) + 37 tRNA(Asp) + 3 tRNA(Cys) + 15 tRNA(Gln) + 30 tRNA(Glu) + 23 tRNA(Gly) + 16 tRNA(His) + 27 tRNA(Ile) + 26 tRNA(Leu) + 46 tRNA(Lys) + 14 tRNA(Met) + 17 tRNA(Phe) + 14 tRNA(Pro) + 43 tRNA(Ser) + 30 tRNA(Thr) + 7 tRNA(Trp) + 20 tRNA(Tyr) + 29 tRNA(Val) + YLL011W_peptide  (cytoplasm)

21116. r_YLL024C_peptide_translation
   2562 H2O + 1281 ATP + 1281 GTP + 59 Ala-tRNA(Ala) + 26 Arg-tRNA(Arg) + 32 Asn-tRNA(Asn) + 48 Asp-tRNA(Asp) + 3 Cys-tRNA(Cys) + 24 Gln-tRNA(Gln) + 53 Glu-tRNA(Glu) + 49 Gly-tRNA(Gly) + 5 His-tRNA(His) + 38 Ile-tRNA(Ile) + 48 Leu-tRNA(Leu) + 52 Lys-tRNA(Lys) + 9 Met-tRNA(Met) + 28 Phe-tRNA(Phe) + 28 Pro-tRNA(Pro) + 39 Ser-tRNA(Ser) + 45 Thr-tRNA(Thr) + Trp-tRNA(Trp) + 10 Tyr-tRNA(Tyr) + 43 Val-tRNA(Val) => 2562 H+ + 2562 phosphate + 1281 ADP + 1281 GDP + 59 tRNA(Ala) + 26 tRNA(Arg) + 32 tRNA(Asn) + 48 tRNA(Asp) + 3 tRNA(Cys) + 24 tRNA(Gln) + 53 tRNA(Glu) + 49 tRNA(Gly) + 5 tRNA(His) + 38 tRNA(Ile) + 48 tRNA(Leu) + 52 tRNA(Lys) + 9 tRNA(Met) + 28 tRNA(Phe) + 28 tRNA(Pro) + 39 tRNA(Ser) + 45 tRNA(Thr) + tRNA(Trp) + 10 tRNA(Tyr) + 43 tRNA(Val) + YLL024C_peptide  (cytoplasm)

21117. r_YLL034C_peptide_translation
   3354 H2O + 1677 ATP + 1677 GTP + 51 Ala-tRNA(Ala) + 50 Arg-tRNA(Arg) + 36 Asn-tRNA(Asn) + 56 Asp-tRNA(Asp) + 9 Cys-tRNA(Cys) + 20 Gln-tRNA(Gln) + 80 Glu-tRNA(Glu) + 49 Gly-tRNA(Gly) + 4 His-tRNA(His) + 54 Ile-tRNA(Ile) + 87 Leu-tRNA(Leu) + 69 Lys-tRNA(Lys) + 23 Met-tRNA(Met) + 30 Phe-tRNA(Phe) + 41 Pro-tRNA(Pro) + 71 Ser-tRNA(Ser) + 46 Thr-tRNA(Thr) + 3 Trp-tRNA(Trp) + 9 Tyr-tRNA(Tyr) + 50 Val-tRNA(Val) => 3354 H+ + 3354 phosphate + 1677 ADP + 1677 GDP + 51 tRNA(Ala) + 50 tRNA(Arg) + 36 tRNA(Asn) + 56 tRNA(Asp) + 9 tRNA(Cys) + 20 tRNA(Gln) + 80 tRNA(Glu) + 49 tRNA(Gly) + 4 tRNA(His) + 54 tRNA(Ile) + 87 tRNA(Leu) + 69 tRNA(Lys) + 23 tRNA(Met) + 30 tRNA(Phe) + 41 tRNA(Pro) + 71 tRNA(Ser) + 46 tRNA(Thr) + 3 tRNA(Trp) + 9 tRNA(Tyr) + 50 tRNA(Val) + YLL034C_peptide  (cytoplasm)

21118. r_YLL045C_peptide_translation
   1030 H2O + 515 ATP + 515 GTP + 35 Ala-tRNA(Ala) + 11 Arg-tRNA(Arg) + 12 Asn-tRNA(Asn) + 10 Asp-tRNA(Asp) + Cys-tRNA(Cys) + 9 Gln-tRNA(Gln) + 13 Glu-tRNA(Glu) + 13 Gly-tRNA(Gly) + 3 His-tRNA(His) + 12 Ile-tRNA(Ile) + 21 Leu-tRNA(Leu) + 37 Lys-tRNA(Lys) + 4 Met-tRNA(Met) + 7 Phe-tRNA(Phe) + 15 Pro-tRNA(Pro) + 12 Ser-tRNA(Ser) + 14 Thr-tRNA(Thr) + 2 Trp-tRNA(Trp) + 8 Tyr-tRNA(Tyr) + 18 Val-tRNA(Val) => 1030 H+ + 1030 phosphate + 515 ADP + 515 GDP + 35 tRNA(Ala) + 11 tRNA(Arg) + 12 tRNA(Asn) + 10 tRNA(Asp) + tRNA(Cys) + 9 tRNA(Gln) + 13 tRNA(Glu) + 13 tRNA(Gly) + 3 tRNA(His) + 12 tRNA(Ile) + 21 tRNA(Leu) + 37 tRNA(Lys) + 4 tRNA(Met) + 7 tRNA(Phe) + 15 tRNA(Pro) + 12 tRNA(Ser) + 14 tRNA(Thr) + 2 tRNA(Trp) + 8 tRNA(Tyr) + 18 tRNA(Val) + YLL045C_peptide  (cytoplasm)

21119. r_YLR002C_peptide_translation
   2658 H2O + 1329 ATP + 1329 GTP + 40 Ala-tRNA(Ala) + 36 Arg-tRNA(Arg) + 42 Asn-tRNA(Asn) + 39 Asp-tRNA(Asp) + 8 Cys-tRNA(Cys) + 19 Gln-tRNA(Gln) + 69 Glu-tRNA(Glu) + 21 Gly-tRNA(Gly) + 9 His-tRNA(His) + 42 Ile-tRNA(Ile) + 71 Leu-tRNA(Leu) + 62 Lys-tRNA(Lys) + 16 Met-tRNA(Met) + 24 Phe-tRNA(Phe) + 25 Pro-tRNA(Pro) + 57 Ser-tRNA(Ser) + 33 Thr-tRNA(Thr) + 2 Trp-tRNA(Trp) + 16 Tyr-tRNA(Tyr) + 33 Val-tRNA(Val) => 2658 H+ + 2658 phosphate + 1329 ADP + 1329 GDP + 40 tRNA(Ala) + 36 tRNA(Arg) + 42 tRNA(Asn) + 39 tRNA(Asp) + 8 tRNA(Cys) + 19 tRNA(Gln) + 69 tRNA(Glu) + 21 tRNA(Gly) + 9 tRNA(His) + 42 tRNA(Ile) + 71 tRNA(Leu) + 62 tRNA(Lys) + 16 tRNA(Met) + 24 tRNA(Phe) + 25 tRNA(Pro) + 57 tRNA(Ser) + 33 tRNA(Thr) + 2 tRNA(Trp) + 16 tRNA(Tyr) + 33 tRNA(Val) + YLR002C_peptide  (cytoplasm)

21120. r_YLR009W_peptide_translation
   802 H2O + 401 ATP + 401 GTP + 15 Ala-tRNA(Ala) + 26 Arg-tRNA(Arg) + 9 Asn-tRNA(Asn) + 7 Asp-tRNA(Asp) + 5 Cys-tRNA(Cys) + 8 Gln-tRNA(Gln) + 29 Glu-tRNA(Glu) + 4 Gly-tRNA(Gly) + 3 His-tRNA(His) + 9 Ile-tRNA(Ile) + 13 Leu-tRNA(Leu) + 23 Lys-tRNA(Lys) + 6 Met-tRNA(Met) + 10 Phe-tRNA(Phe) + 5 Pro-tRNA(Pro) + 9 Ser-tRNA(Ser) + 6 Thr-tRNA(Thr) + Trp-tRNA(Trp) + 4 Tyr-tRNA(Tyr) + 8 Val-tRNA(Val) => 802 H+ + 802 phosphate + 401 ADP + 401 GDP + 15 tRNA(Ala) + 26 tRNA(Arg) + 9 tRNA(Asn) + 7 tRNA(Asp) + 5 tRNA(Cys) + 8 tRNA(Gln) + 29 tRNA(Glu) + 4 tRNA(Gly) + 3 tRNA(His) + 9 tRNA(Ile) + 13 tRNA(Leu) + 23 tRNA(Lys) + 6 tRNA(Met) + 10 tRNA(Phe) + 5 tRNA(Pro) + 9 tRNA(Ser) + 6 tRNA(Thr) + tRNA(Trp) + 4 tRNA(Tyr) + 8 tRNA(Val) + YLR009W_peptide  (cytoplasm)

21121. r_YLR022C_peptide_translation
   1006 H2O + 503 ATP + 503 GTP + 12 Ala-tRNA(Ala) + 9 Arg-tRNA(Arg) + 14 Asn-tRNA(Asn) + 12 Asp-tRNA(Asp) + 5 Cys-tRNA(Cys) + 14 Gln-tRNA(Gln) + 17 Glu-tRNA(Glu) + 8 Gly-tRNA(Gly) + 4 His-tRNA(His) + 21 Ile-tRNA(Ile) + 24 Leu-tRNA(Leu) + 30 Lys-tRNA(Lys) + 10 Met-tRNA(Met) + 4 Phe-tRNA(Phe) + 14 Pro-tRNA(Pro) + 14 Ser-tRNA(Ser) + 12 Thr-tRNA(Thr) + Trp-tRNA(Trp) + 4 Tyr-tRNA(Tyr) + 22 Val-tRNA(Val) => 1006 H+ + 1006 phosphate + 503 ADP + 503 GDP + 12 tRNA(Ala) + 9 tRNA(Arg) + 14 tRNA(Asn) + 12 tRNA(Asp) + 5 tRNA(Cys) + 14 tRNA(Gln) + 17 tRNA(Glu) + 8 tRNA(Gly) + 4 tRNA(His) + 21 tRNA(Ile) + 24 tRNA(Leu) + 30 tRNA(Lys) + 10 tRNA(Met) + 4 tRNA(Phe) + 14 tRNA(Pro) + 14 tRNA(Ser) + 12 tRNA(Thr) + tRNA(Trp) + 4 tRNA(Tyr) + 22 tRNA(Val) + YLR022C_peptide  (cytoplasm)

21122. r_YLR029C_peptide_translation
   822 H2O + 411 ATP + 411 GTP + 15 Ala-tRNA(Ala) + 33 Arg-tRNA(Arg) + 12 Asn-tRNA(Asn) + 6 Asp-tRNA(Asp) + Cys-tRNA(Cys) + 10 Gln-tRNA(Gln) + 8 Glu-tRNA(Glu) + 13 Gly-tRNA(Gly) + 5 His-tRNA(His) + 6 Ile-tRNA(Ile) + 13 Leu-tRNA(Leu) + 22 Lys-tRNA(Lys) + 2 Met-tRNA(Met) + 4 Phe-tRNA(Phe) + 7 Pro-tRNA(Pro) + 6 Ser-tRNA(Ser) + 10 Thr-tRNA(Thr) + 5 Trp-tRNA(Trp) + 12 Tyr-tRNA(Tyr) + 15 Val-tRNA(Val) => 822 H+ + 822 phosphate + 411 ADP + 411 GDP + 15 tRNA(Ala) + 33 tRNA(Arg) + 12 tRNA(Asn) + 6 tRNA(Asp) + tRNA(Cys) + 10 tRNA(Gln) + 8 tRNA(Glu) + 13 tRNA(Gly) + 5 tRNA(His) + 6 tRNA(Ile) + 13 tRNA(Leu) + 22 tRNA(Lys) + 2 tRNA(Met) + 4 tRNA(Phe) + 7 tRNA(Pro) + 6 tRNA(Ser) + 10 tRNA(Thr) + 5 tRNA(Trp) + 12 tRNA(Tyr) + 15 tRNA(Val) + YLR029C_peptide  (cytoplasm)

21123. r_YLR048W_peptide_translation
   1014 H2O + 507 ATP + 507 GTP + 32 Ala-tRNA(Ala) + 15 Arg-tRNA(Arg) + 12 Asn-tRNA(Asn) + 12 Asp-tRNA(Asp) + Cys-tRNA(Cys) + 8 Gln-tRNA(Gln) + 27 Glu-tRNA(Glu) + 12 Gly-tRNA(Gly) + 5 His-tRNA(His) + 15 Ile-tRNA(Ile) + 20 Leu-tRNA(Leu) + 7 Lys-tRNA(Lys) + 3 Met-tRNA(Met) + 8 Phe-tRNA(Phe) + 16 Pro-tRNA(Pro) + 10 Ser-tRNA(Ser) + 15 Thr-tRNA(Thr) + 5 Trp-tRNA(Trp) + 7 Tyr-tRNA(Tyr) + 23 Val-tRNA(Val) => 1014 H+ + 1014 phosphate + 507 ADP + 507 GDP + 32 tRNA(Ala) + 15 tRNA(Arg) + 12 tRNA(Asn) + 12 tRNA(Asp) + tRNA(Cys) + 8 tRNA(Gln) + 27 tRNA(Glu) + 12 tRNA(Gly) + 5 tRNA(His) + 15 tRNA(Ile) + 20 tRNA(Leu) + 7 tRNA(Lys) + 3 tRNA(Met) + 8 tRNA(Phe) + 16 tRNA(Pro) + 10 tRNA(Ser) + 15 tRNA(Thr) + 5 tRNA(Trp) + 7 tRNA(Tyr) + 23 tRNA(Val) + YLR048W_peptide  (cytoplasm)

21124. r_YLR059C_peptide_translation
   1082 H2O + 541 ATP + 541 GTP + 17 Ala-tRNA(Ala) + 17 Arg-tRNA(Arg) + 11 Asn-tRNA(Asn) + 14 Asp-tRNA(Asp) + 4 Cys-tRNA(Cys) + 13 Gln-tRNA(Gln) + 20 Glu-tRNA(Glu) + 10 Gly-tRNA(Gly) + 10 His-tRNA(His) + 18 Ile-tRNA(Ile) + 23 Leu-tRNA(Leu) + 15 Lys-tRNA(Lys) + 10 Met-tRNA(Met) + 7 Phe-tRNA(Phe) + 15 Pro-tRNA(Pro) + 22 Ser-tRNA(Ser) + 12 Thr-tRNA(Thr) + 4 Trp-tRNA(Trp) + 10 Tyr-tRNA(Tyr) + 18 Val-tRNA(Val) => 1082 H+ + 1082 phosphate + 541 ADP + 541 GDP + 17 tRNA(Ala) + 17 tRNA(Arg) + 11 tRNA(Asn) + 14 tRNA(Asp) + 4 tRNA(Cys) + 13 tRNA(Gln) + 20 tRNA(Glu) + 10 tRNA(Gly) + 10 tRNA(His) + 18 tRNA(Ile) + 23 tRNA(Leu) + 15 tRNA(Lys) + 10 tRNA(Met) + 7 tRNA(Phe) + 15 tRNA(Pro) + 22 tRNA(Ser) + 12 tRNA(Thr) + 4 tRNA(Trp) + 10 tRNA(Tyr) + 18 tRNA(Val) + YLR059C_peptide  (cytoplasm)

21125. r_YLR061W_peptide_translation
   490 H2O + 245 ATP + 245 GTP + 8 Ala-tRNA(Ala) + 4 Arg-tRNA(Arg) + 6 Asn-tRNA(Asn) + 7 Asp-tRNA(Asp) + 3 Gln-tRNA(Gln) + 11 Glu-tRNA(Glu) + 6 Gly-tRNA(Gly) + His-tRNA(His) + 4 Ile-tRNA(Ile) + 7 Leu-tRNA(Leu) + 13 Lys-tRNA(Lys) + 2 Met-tRNA(Met) + 5 Phe-tRNA(Phe) + 4 Pro-tRNA(Pro) + 7 Ser-tRNA(Ser) + 13 Thr-tRNA(Thr) + Trp-tRNA(Trp) + 7 Tyr-tRNA(Tyr) + 13 Val-tRNA(Val) => 490 H+ + 490 phosphate + 245 ADP + 245 GDP + 8 tRNA(Ala) + 4 tRNA(Arg) + 6 tRNA(Asn) + 7 tRNA(Asp) + 3 tRNA(Gln) + 11 tRNA(Glu) + 6 tRNA(Gly) + tRNA(His) + 4 tRNA(Ile) + 7 tRNA(Leu) + 13 tRNA(Lys) + 2 tRNA(Met) + 5 tRNA(Phe) + 4 tRNA(Pro) + 7 tRNA(Ser) + 13 tRNA(Thr) + tRNA(Trp) + 7 tRNA(Tyr) + 13 tRNA(Val) + YLR061W_peptide  (cytoplasm)

21126. r_YLR068W_peptide_translation
   610 H2O + 305 ATP + 305 GTP + 6 Ala-tRNA(Ala) + 17 Arg-tRNA(Arg) + 4 Asn-tRNA(Asn) + 8 Asp-tRNA(Asp) + 10 Gln-tRNA(Gln) + 17 Glu-tRNA(Glu) + 5 Gly-tRNA(Gly) + 8 Ile-tRNA(Ile) + 10 Leu-tRNA(Leu) + 33 Lys-tRNA(Lys) + 4 Met-tRNA(Met) + 2 Phe-tRNA(Phe) + 4 Pro-tRNA(Pro) + 4 Ser-tRNA(Ser) + 11 Thr-tRNA(Thr) + 4 Tyr-tRNA(Tyr) + 5 Val-tRNA(Val) => 610 H+ + 610 phosphate + 305 ADP + 305 GDP + 6 tRNA(Ala) + 17 tRNA(Arg) + 4 tRNA(Asn) + 8 tRNA(Asp) + 10 tRNA(Gln) + 17 tRNA(Glu) + 5 tRNA(Gly) + 8 tRNA(Ile) + 10 tRNA(Leu) + 33 tRNA(Lys) + 4 tRNA(Met) + 2 tRNA(Phe) + 4 tRNA(Pro) + 4 tRNA(Ser) + 11 tRNA(Thr) + 4 tRNA(Tyr) + 5 tRNA(Val) + YLR068W_peptide  (cytoplasm)

21127. r_YLR074C_peptide_translation
   670 H2O + 335 ATP + 335 GTP + 18 Ala-tRNA(Ala) + 9 Arg-tRNA(Arg) + 8 Asn-tRNA(Asn) + 7 Asp-tRNA(Asp) + 2 Cys-tRNA(Cys) + 6 Gln-tRNA(Gln) + 14 Glu-tRNA(Glu) + 7 Gly-tRNA(Gly) + 5 His-tRNA(His) + 4 Ile-tRNA(Ile) + 17 Leu-tRNA(Leu) + 16 Lys-tRNA(Lys) + 3 Met-tRNA(Met) + Phe-tRNA(Phe) + 6 Pro-tRNA(Pro) + 10 Ser-tRNA(Ser) + 16 Thr-tRNA(Thr) + Trp-tRNA(Trp) + 7 Tyr-tRNA(Tyr) + 10 Val-tRNA(Val) => 670 H+ + 670 phosphate + 335 ADP + 335 GDP + 18 tRNA(Ala) + 9 tRNA(Arg) + 8 tRNA(Asn) + 7 tRNA(Asp) + 2 tRNA(Cys) + 6 tRNA(Gln) + 14 tRNA(Glu) + 7 tRNA(Gly) + 5 tRNA(His) + 4 tRNA(Ile) + 17 tRNA(Leu) + 16 tRNA(Lys) + 3 tRNA(Met) + tRNA(Phe) + 6 tRNA(Pro) + 10 tRNA(Ser) + 16 tRNA(Thr) + tRNA(Trp) + 7 tRNA(Tyr) + 10 tRNA(Val) + YLR074C_peptide  (cytoplasm)

21128. r_YLR075W_peptide_translation
   890 H2O + 445 ATP + 445 GTP + 20 Ala-tRNA(Ala) + 22 Arg-tRNA(Arg) + 9 Asn-tRNA(Asn) + 11 Asp-tRNA(Asp) + 4 Cys-tRNA(Cys) + 8 Gln-tRNA(Gln) + 12 Glu-tRNA(Glu) + 14 Gly-tRNA(Gly) + 5 His-tRNA(His) + 10 Ile-tRNA(Ile) + 17 Leu-tRNA(Leu) + 22 Lys-tRNA(Lys) + 5 Met-tRNA(Met) + 10 Phe-tRNA(Phe) + 10 Pro-tRNA(Pro) + 12 Ser-tRNA(Ser) + 5 Thr-tRNA(Thr) + 2 Trp-tRNA(Trp) + 9 Tyr-tRNA(Tyr) + 15 Val-tRNA(Val) => 890 H+ + 890 phosphate + 445 ADP + 445 GDP + 20 tRNA(Ala) + 22 tRNA(Arg) + 9 tRNA(Asn) + 11 tRNA(Asp) + 4 tRNA(Cys) + 8 tRNA(Gln) + 12 tRNA(Glu) + 14 tRNA(Gly) + 5 tRNA(His) + 10 tRNA(Ile) + 17 tRNA(Leu) + 22 tRNA(Lys) + 5 tRNA(Met) + 10 tRNA(Phe) + 10 tRNA(Pro) + 12 tRNA(Ser) + 5 tRNA(Thr) + 2 tRNA(Trp) + 9 tRNA(Tyr) + 15 tRNA(Val) + YLR075W_peptide  (cytoplasm)

21129. r_YLR106C_peptide_translation
   19646 H2O + 9823 ATP + 9823 GTP + 263 Ala-tRNA(Ala) + 195 Arg-tRNA(Arg) + 288 Asn-tRNA(Asn) + 362 Asp-tRNA(Asp) + 39 Cys-tRNA(Cys) + 179 Gln-tRNA(Gln) + 435 Glu-tRNA(Glu) + 210 Gly-tRNA(Gly) + 79 His-tRNA(His) + 343 Ile-tRNA(Ile) + 565 Leu-tRNA(Leu) + 369 Lys-tRNA(Lys) + 97 Met-tRNA(Met) + 226 Phe-tRNA(Phe) + 157 Pro-tRNA(Pro) + 400 Ser-tRNA(Ser) + 263 Thr-tRNA(Thr) + 53 Trp-tRNA(Trp) + 137 Tyr-tRNA(Tyr) + 251 Val-tRNA(Val) => 19646 H+ + 19646 phosphate + 9823 ADP + 9823 GDP + 263 tRNA(Ala) + 195 tRNA(Arg) + 288 tRNA(Asn) + 362 tRNA(Asp) + 39 tRNA(Cys) + 179 tRNA(Gln) + 435 tRNA(Glu) + 210 tRNA(Gly) + 79 tRNA(His) + 343 tRNA(Ile) + 565 tRNA(Leu) + 369 tRNA(Lys) + 97 tRNA(Met) + 226 tRNA(Phe) + 157 tRNA(Pro) + 400 tRNA(Ser) + 263 tRNA(Thr) + 53 tRNA(Trp) + 137 tRNA(Tyr) + 251 tRNA(Val) + YLR106C_peptide  (cytoplasm)

21130. r_YLR129W_peptide_translation
   3778 H2O + 1889 ATP + 1889 GTP + 53 Ala-tRNA(Ala) + 30 Arg-tRNA(Arg) + 35 Asn-tRNA(Asn) + 68 Asp-tRNA(Asp) + 13 Cys-tRNA(Cys) + 33 Gln-tRNA(Gln) + 68 Glu-tRNA(Glu) + 58 Gly-tRNA(Gly) + 24 His-tRNA(His) + 65 Ile-tRNA(Ile) + 105 Leu-tRNA(Leu) + 85 Lys-tRNA(Lys) + 16 Met-tRNA(Met) + 41 Phe-tRNA(Phe) + 21 Pro-tRNA(Pro) + 79 Ser-tRNA(Ser) + 59 Thr-tRNA(Thr) + 19 Trp-tRNA(Trp) + 22 Tyr-tRNA(Tyr) + 50 Val-tRNA(Val) => 3778 H+ + 3778 phosphate + 1889 ADP + 1889 GDP + 53 tRNA(Ala) + 30 tRNA(Arg) + 35 tRNA(Asn) + 68 tRNA(Asp) + 13 tRNA(Cys) + 33 tRNA(Gln) + 68 tRNA(Glu) + 58 tRNA(Gly) + 24 tRNA(His) + 65 tRNA(Ile) + 105 tRNA(Leu) + 85 tRNA(Lys) + 16 tRNA(Met) + 41 tRNA(Phe) + 21 tRNA(Pro) + 79 tRNA(Ser) + 59 tRNA(Thr) + 19 tRNA(Trp) + 22 tRNA(Tyr) + 50 tRNA(Val) + YLR129W_peptide  (cytoplasm)

21131. r_YLR167W_peptide_translation
   614 H2O + 307 ATP + 307 GTP + 6 Ala-tRNA(Ala) + 8 Arg-tRNA(Arg) + 5 Asn-tRNA(Asn) + 8 Asp-tRNA(Asp) + 4 Cys-tRNA(Cys) + 6 Gln-tRNA(Gln) + 7 Glu-tRNA(Glu) + 11 Gly-tRNA(Gly) + 5 His-tRNA(His) + 8 Ile-tRNA(Ile) + 14 Leu-tRNA(Leu) + 25 Lys-tRNA(Lys) + 2 Met-tRNA(Met) + 3 Phe-tRNA(Phe) + 4 Pro-tRNA(Pro) + 8 Ser-tRNA(Ser) + 11 Thr-tRNA(Thr) + 6 Tyr-tRNA(Tyr) + 12 Val-tRNA(Val) => 614 H+ + 614 phosphate + 307 ADP + 307 GDP + 6 tRNA(Ala) + 8 tRNA(Arg) + 5 tRNA(Asn) + 8 tRNA(Asp) + 4 tRNA(Cys) + 6 tRNA(Gln) + 7 tRNA(Glu) + 11 tRNA(Gly) + 5 tRNA(His) + 8 tRNA(Ile) + 14 tRNA(Leu) + 25 tRNA(Lys) + 2 tRNA(Met) + 3 tRNA(Phe) + 4 tRNA(Pro) + 8 tRNA(Ser) + 11 tRNA(Thr) + 6 tRNA(Tyr) + 12 tRNA(Val) + YLR167W_peptide  (cytoplasm)

21132. r_YLR175W_peptide_translation
   1938 H2O + 969 ATP + 969 GTP + 27 Ala-tRNA(Ala) + 27 Arg-tRNA(Arg) + 14 Asn-tRNA(Asn) + 31 Asp-tRNA(Asp) + 9 Cys-tRNA(Cys) + 13 Gln-tRNA(Gln) + 48 Glu-tRNA(Glu) + 29 Gly-tRNA(Gly) + 8 His-tRNA(His) + 23 Ile-tRNA(Ile) + 44 Leu-tRNA(Leu) + 65 Lys-tRNA(Lys) + 11 Met-tRNA(Met) + 5 Phe-tRNA(Phe) + 17 Pro-tRNA(Pro) + 36 Ser-tRNA(Ser) + 22 Thr-tRNA(Thr) + 6 Trp-tRNA(Trp) + 14 Tyr-tRNA(Tyr) + 35 Val-tRNA(Val) => 1938 H+ + 1938 phosphate + 969 ADP + 969 GDP + 27 tRNA(Ala) + 27 tRNA(Arg) + 14 tRNA(Asn) + 31 tRNA(Asp) + 9 tRNA(Cys) + 13 tRNA(Gln) + 48 tRNA(Glu) + 29 tRNA(Gly) + 8 tRNA(His) + 23 tRNA(Ile) + 44 tRNA(Leu) + 65 tRNA(Lys) + 11 tRNA(Met) + 5 tRNA(Phe) + 17 tRNA(Pro) + 36 tRNA(Ser) + 22 tRNA(Thr) + 6 tRNA(Trp) + 14 tRNA(Tyr) + 35 tRNA(Val) + YLR175W_peptide  (cytoplasm)

21133. r_YLR185W_peptide_translation
   358 H2O + 179 ATP + 179 GTP + 7 Ala-tRNA(Ala) + 11 Arg-tRNA(Arg) + 4 Asn-tRNA(Asn) + 4 Cys-tRNA(Cys) + 2 Gln-tRNA(Gln) + 10 Gly-tRNA(Gly) + 5 His-tRNA(His) + 2 Leu-tRNA(Leu) + 11 Lys-tRNA(Lys) + 3 Met-tRNA(Met) + 4 Phe-tRNA(Phe) + 2 Pro-tRNA(Pro) + 10 Ser-tRNA(Ser) + 8 Thr-tRNA(Thr) + Trp-tRNA(Trp) + 3 Tyr-tRNA(Tyr) + 2 Val-tRNA(Val) => 358 H+ + 358 phosphate + 179 ADP + 179 GDP + 7 tRNA(Ala) + 11 tRNA(Arg) + 4 tRNA(Asn) + 4 tRNA(Cys) + 2 tRNA(Gln) + 10 tRNA(Gly) + 5 tRNA(His) + 2 tRNA(Leu) + 11 tRNA(Lys) + 3 tRNA(Met) + 4 tRNA(Phe) + 2 tRNA(Pro) + 10 tRNA(Ser) + 8 tRNA(Thr) + tRNA(Trp) + 3 tRNA(Tyr) + 2 tRNA(Val) + YLR185W_peptide  (cytoplasm)

21134. r_YLR186W_peptide_translation
   1014 H2O + 507 ATP + 507 GTP + 16 Ala-tRNA(Ala) + 13 Arg-tRNA(Arg) + 9 Asn-tRNA(Asn) + 20 Asp-tRNA(Asp) + 6 Cys-tRNA(Cys) + 8 Gln-tRNA(Gln) + 11 Glu-tRNA(Glu) + 14 Gly-tRNA(Gly) + 6 His-tRNA(His) + 17 Ile-tRNA(Ile) + 28 Leu-tRNA(Leu) + 22 Lys-tRNA(Lys) + 7 Met-tRNA(Met) + 6 Phe-tRNA(Phe) + 13 Pro-tRNA(Pro) + 19 Ser-tRNA(Ser) + 11 Thr-tRNA(Thr) + Trp-tRNA(Trp) + 5 Tyr-tRNA(Tyr) + 21 Val-tRNA(Val) => 1014 H+ + 1014 phosphate + 507 ADP + 507 GDP + 16 tRNA(Ala) + 13 tRNA(Arg) + 9 tRNA(Asn) + 20 tRNA(Asp) + 6 tRNA(Cys) + 8 tRNA(Gln) + 11 tRNA(Glu) + 14 tRNA(Gly) + 6 tRNA(His) + 17 tRNA(Ile) + 28 tRNA(Leu) + 22 tRNA(Lys) + 7 tRNA(Met) + 6 tRNA(Phe) + 13 tRNA(Pro) + 19 tRNA(Ser) + 11 tRNA(Thr) + tRNA(Trp) + 5 tRNA(Tyr) + 21 tRNA(Val) + YLR186W_peptide  (cytoplasm)

21135. r_YLR197W_peptide_translation
   2022 H2O + 1011 ATP + 1011 GTP + 44 Ala-tRNA(Ala) + 18 Arg-tRNA(Arg) + 25 Asn-tRNA(Asn) + 33 Asp-tRNA(Asp) + 4 Cys-tRNA(Cys) + 19 Gln-tRNA(Gln) + 46 Glu-tRNA(Glu) + 25 Gly-tRNA(Gly) + 8 His-tRNA(His) + 29 Ile-tRNA(Ile) + 53 Leu-tRNA(Leu) + 71 Lys-tRNA(Lys) + 8 Met-tRNA(Met) + 18 Phe-tRNA(Phe) + 13 Pro-tRNA(Pro) + 37 Ser-tRNA(Ser) + 14 Thr-tRNA(Thr) + 2 Trp-tRNA(Trp) + 15 Tyr-tRNA(Tyr) + 23 Val-tRNA(Val) => 2022 H+ + 2022 phosphate + 1011 ADP + 1011 GDP + 44 tRNA(Ala) + 18 tRNA(Arg) + 25 tRNA(Asn) + 33 tRNA(Asp) + 4 tRNA(Cys) + 19 tRNA(Gln) + 46 tRNA(Glu) + 25 tRNA(Gly) + 8 tRNA(His) + 29 tRNA(Ile) + 53 tRNA(Leu) + 71 tRNA(Lys) + 8 tRNA(Met) + 18 tRNA(Phe) + 13 tRNA(Pro) + 37 tRNA(Ser) + 14 tRNA(Thr) + 2 tRNA(Trp) + 15 tRNA(Tyr) + 23 tRNA(Val) + YLR197W_peptide  (cytoplasm)

21136. r_YLR221C_peptide_translation
   886 H2O + 443 ATP + 443 GTP + 13 Ala-tRNA(Ala) + 9 Arg-tRNA(Arg) + 17 Asn-tRNA(Asn) + 19 Asp-tRNA(Asp) + 4 Gln-tRNA(Gln) + 29 Glu-tRNA(Glu) + 11 Gly-tRNA(Gly) + 2 His-tRNA(His) + 16 Ile-tRNA(Ile) + 18 Leu-tRNA(Leu) + 25 Lys-tRNA(Lys) + 5 Met-tRNA(Met) + 6 Phe-tRNA(Phe) + 5 Pro-tRNA(Pro) + 24 Ser-tRNA(Ser) + 6 Thr-tRNA(Thr) + 3 Tyr-tRNA(Tyr) + 9 Val-tRNA(Val) => 886 H+ + 886 phosphate + 443 ADP + 443 GDP + 13 tRNA(Ala) + 9 tRNA(Arg) + 17 tRNA(Asn) + 19 tRNA(Asp) + 4 tRNA(Gln) + 29 tRNA(Glu) + 11 tRNA(Gly) + 2 tRNA(His) + 16 tRNA(Ile) + 18 tRNA(Leu) + 25 tRNA(Lys) + 5 tRNA(Met) + 6 tRNA(Phe) + 5 tRNA(Pro) + 24 tRNA(Ser) + 6 tRNA(Thr) + 3 tRNA(Tyr) + 9 tRNA(Val) + YLR221C_peptide  (cytoplasm)

21137. r_YLR222C_peptide_translation
   3274 H2O + 1637 ATP + 1637 GTP + 49 Ala-tRNA(Ala) + 24 Arg-tRNA(Arg) + 44 Asn-tRNA(Asn) + 60 Asp-tRNA(Asp) + 13 Cys-tRNA(Cys) + 31 Gln-tRNA(Gln) + 49 Glu-tRNA(Glu) + 49 Gly-tRNA(Gly) + 19 His-tRNA(His) + 72 Ile-tRNA(Ile) + 90 Leu-tRNA(Leu) + 58 Lys-tRNA(Lys) + 18 Met-tRNA(Met) + 21 Phe-tRNA(Phe) + 24 Pro-tRNA(Pro) + 66 Ser-tRNA(Ser) + 51 Thr-tRNA(Thr) + 14 Trp-tRNA(Trp) + 21 Tyr-tRNA(Tyr) + 45 Val-tRNA(Val) => 3274 H+ + 3274 phosphate + 1637 ADP + 1637 GDP + 49 tRNA(Ala) + 24 tRNA(Arg) + 44 tRNA(Asn) + 60 tRNA(Asp) + 13 tRNA(Cys) + 31 tRNA(Gln) + 49 tRNA(Glu) + 49 tRNA(Gly) + 19 tRNA(His) + 72 tRNA(Ile) + 90 tRNA(Leu) + 58 tRNA(Lys) + 18 tRNA(Met) + 21 tRNA(Phe) + 24 tRNA(Pro) + 66 tRNA(Ser) + 51 tRNA(Thr) + 14 tRNA(Trp) + 21 tRNA(Tyr) + 45 tRNA(Val) + YLR222C_peptide  (cytoplasm)

21138. r_YLR264W_peptide_translation
   274 H2O + 137 ATP + 137 GTP + 2 Ala-tRNA(Ala) + 10 Arg-tRNA(Arg) + 2 Asn-tRNA(Asn) + 3 Asp-tRNA(Asp) + Gln-tRNA(Gln) + 6 Glu-tRNA(Glu) + 5 Gly-tRNA(Gly) + 3 Ile-tRNA(Ile) + 6 Leu-tRNA(Leu) + 4 Lys-tRNA(Lys) + 3 Met-tRNA(Met) + Phe-tRNA(Phe) + 2 Pro-tRNA(Pro) + 4 Ser-tRNA(Ser) + 6 Thr-tRNA(Thr) + 10 Val-tRNA(Val) => 274 H+ + 274 phosphate + 137 ADP + 137 GDP + 2 tRNA(Ala) + 10 tRNA(Arg) + 2 tRNA(Asn) + 3 tRNA(Asp) + tRNA(Gln) + 6 tRNA(Glu) + 5 tRNA(Gly) + 3 tRNA(Ile) + 6 tRNA(Leu) + 4 tRNA(Lys) + 3 tRNA(Met) + tRNA(Phe) + 2 tRNA(Pro) + 4 tRNA(Ser) + 6 tRNA(Thr) + 10 tRNA(Val) + YLR264W_peptide  (cytoplasm)

21139. r_YLR276C_peptide_translation
   2382 H2O + 1191 ATP + 1191 GTP + 27 Ala-tRNA(Ala) + 26 Arg-tRNA(Arg) + 31 Asn-tRNA(Asn) + 34 Asp-tRNA(Asp) + 5 Cys-tRNA(Cys) + 32 Gln-tRNA(Gln) + 45 Glu-tRNA(Glu) + 29 Gly-tRNA(Gly) + 13 His-tRNA(His) + 38 Ile-tRNA(Ile) + 69 Leu-tRNA(Leu) + 70 Lys-tRNA(Lys) + 8 Met-tRNA(Met) + 25 Phe-tRNA(Phe) + 22 Pro-tRNA(Pro) + 33 Ser-tRNA(Ser) + 28 Thr-tRNA(Thr) + 20 Tyr-tRNA(Tyr) + 40 Val-tRNA(Val) => 2382 H+ + 2382 phosphate + 1191 ADP + 1191 GDP + 27 tRNA(Ala) + 26 tRNA(Arg) + 31 tRNA(Asn) + 34 tRNA(Asp) + 5 tRNA(Cys) + 32 tRNA(Gln) + 45 tRNA(Glu) + 29 tRNA(Gly) + 13 tRNA(His) + 38 tRNA(Ile) + 69 tRNA(Leu) + 70 tRNA(Lys) + 8 tRNA(Met) + 25 tRNA(Phe) + 22 tRNA(Pro) + 33 tRNA(Ser) + 28 tRNA(Thr) + 20 tRNA(Tyr) + 40 tRNA(Val) + YLR276C_peptide  (cytoplasm)

21140. r_YLR287C_A_peptide_translation
   258 H2O + 129 ATP + 129 GTP + 4 Ala-tRNA(Ala) + 7 Arg-tRNA(Arg) + 3 Asn-tRNA(Asn) + 2 Gln-tRNA(Gln) + 2 Glu-tRNA(Glu) + 5 Gly-tRNA(Gly) + His-tRNA(His) + 4 Leu-tRNA(Leu) + 11 Lys-tRNA(Lys) + 3 Met-tRNA(Met) + Phe-tRNA(Phe) + 5 Pro-tRNA(Pro) + 3 Ser-tRNA(Ser) + 4 Thr-tRNA(Thr) + 2 Tyr-tRNA(Tyr) + 7 Val-tRNA(Val) => 258 H+ + 258 phosphate + 129 ADP + 129 GDP + 4 tRNA(Ala) + 7 tRNA(Arg) + 3 tRNA(Asn) + 2 tRNA(Gln) + 2 tRNA(Glu) + 5 tRNA(Gly) + tRNA(His) + 4 tRNA(Leu) + 11 tRNA(Lys) + 3 tRNA(Met) + tRNA(Phe) + 5 tRNA(Pro) + 3 tRNA(Ser) + 4 tRNA(Thr) + 2 tRNA(Tyr) + 7 tRNA(Val) + YLR287C_A_peptide  (cytoplasm)